Aromatic Compound degradation in an organism or community that the file does not name
Subsystem of gaz_fluxes_update (AzizBenA/iABA974_SoF1_GEM), a genome-scale metabolic model of an organism or community that the file does not name. It holds 6 reactions and 5 genes.
The model file names no subsystems; reactions are grouped by the subsystem or pathway that their identifiers have in BiGG, VMH, KEGG or MetaCyc, so a group may be only a fragment of its pathway.

1. Benzaldehyde dehydrogenase, EC 1.2.1.28, 1.2.1.29
   Benzaldehyde + H2O + NAD+ <-> Benzoate + 2 H+ + NADH  (cytosol)
   Genes: AAFOLC_10255

2. Succinyl:benzoate CoA transferase
   Benzoate + 4 H+ + Succinyl-CoA <-> Benzoyl-CoA + Succinate  (cytosol)
   Genes: AAFOLC_20945

3. Benzoylsuccinyl-CoA thiolase
   CoA + O-Succinylbenzoyl-CoA + 4 H+ <-> Benzoyl-CoA + Succinyl-CoA  (cytosol)
   Genes: AAFOLC_19135

4. Phenylitaconyl-CoA hydratase, EC 4.2.1.-
   H2O + E-Phenylitaconyl-CoA <-> (Hydroxymethylphenyl)succinyl-CoA  (cytosol)
   Genes: AAFOLC_19125

5. 2-[hydroxy(phenyl)methyl]-succinyl-CoA dehydrogenase
   (Hydroxymethylphenyl)succinyl-CoA + NAD+ <-> H+ + NADH + O-Succinylbenzoyl-CoA  (cytosol)
   Genes: AAFOLC_19130

6. 4-hydroxybenzaldehyde dehydrogenase, EC 1.2.1.28, 1.2.1.64
   4-Hydroxybenzaldehyde + H2O + NAD+ <-> 4-Hydroxybenzoate + 2 H+ + NADH  (cytosol)
   Genes: AAFOLC_10255

Genes: AAFOLC_19135, AAFOLC_10255, AAFOLC_19130, AAFOLC_19125, AAFOLC_20945